One subsystem of SRR9205705.asm1 (Gibbons-Lab/2021_microbiome_course_data), a genome-scale metabolic model of an organism or community that the file does not name: 15 reactions and 12 genes.
The model file names no subsystems; reactions are grouped by the subsystem or pathway that their identifiers have in BiGG, VMH, KEGG or MetaCyc, so a group may be only a fragment of its pathway.

- (R)-2,3-Dihydroxy-3-methylpentanoate → R 2 Oxo 3 methylpentanoate + H2O in the cytosol. Dihydroxy acid dehydratase  2 3 dihydroxy 3 methylpentanoate, encoded by k141_19_32.
- H2O + L-Isoleucine + NAD+ ⇌ R 2 Oxo 3 methylpentanoate + H+ + NADH + Ammonium in the cytosol. Isoleucine dehydrogenase (EC 1.4.1.20, 1.4.1.9), no gene assigned.
- L-Glutamine + 5-[(5-phospho-1-deoxyribulos-1-ylamino)methylideneamino]-1-(5-phosphoribosyl)imidazole-4-carboxamide → 5-Amino-1-(5-Phospho-D-ribosyl)imidazole-4-carboxamide + D-erythro-1-(Imidazol-4-yl)glycerol 3-phosphate + L-Glutamate + H+ in the cytosol. Imidazole glycerol 3 phosphate synthase (EC 2.4.2.-, 4.1.3.-), encoded by k141_37_34 or (k141_37_32 and k141_37_34).
- D-erythro-1-(Imidazol-4-yl)glycerol 3-phosphate → H2O + 3-(Imidazol-4-yl)-2-oxopropyl phosphate in the cytosol. Imidazoleglycerol phosphate dehydratase (EC 4.2.1.19), encoded by k141_37_31.
- L-Glutamate + 3-(Imidazol-4-yl)-2-oxopropyl phosphate ⇌ 2-Oxoglutarate + L-Histidinol phosphate in the cytosol. Histidinol phosphate transaminase (EC 2.6.1.9), encoded by k141_37_30.
- 2-Oxoglutarate + L Ornithine → L-Glutamate 5-semialdehyde + L-Glutamate in the cytosol. Ornithine transaminase (EC 2.6.1.13), encoded by k141_62_54.
- 4-Imidazolone-5-propanoate + H2O → N-Formimidoyl-L-glutamate in the cytosol. Imidazolonepropionase (EC 3.5.2.7), encoded by k141_47_16.
- L methionine R oxide + Reduced thioredoxin → H2O + L-Methionine + Oxidized thioredoxin in the cytosol. L methionine R oxide reductase  trdrd, no gene assigned.
- Hydrogen peroxide + L-Methionine → H2O + L Methionine S oxide in the cytosol. L methionine S oxide reductase  H2O2, encoded by k141_47_17.
- L Methionine S oxide + Reduced thioredoxin → H2O + L-Methionine + Oxidized thioredoxin in the cytosol. L methionine S oxide reductase  trdrd (EC 1.8.4.13, 1.8.4.14), encoded by k141_47_17.
- Carbamoyl phosphate + L Ornithine ⇌ L-Citrulline + H+ + Phosphate in the cytosol. Ornithine carbamoyltransferase (EC 2.1.3.3), encoded by k141_58_3.
- H2O + 1-(5-Phosphoribosyl)-AMP → 1-(5-Phosphoribosyl)-5-[(5-phosphoribosylamino)methylideneamino]imidazole-4-carboxamide in the cytosol. Phosphoribosyl AMP cyclohydrolase (EC 3.5.4.19), encoded by k141_37_35.
- L-Cysteate + H+ → CO2 + Taurine in the cytosol. Sulfinoalanine decarboxylase (EC 4.1.1.15, 4.1.1.29), no gene assigned.
- L-Cysteine + H2O → Hydrogen sulfide + Ammonium + Pyruvate in the cytosol. Tryptophanase  L cysteine (EC 4.4.1.1, 4.4.1.28, 4.4.1.8), encoded by k141_59_125.
- 2-keto-4-methylthiobutyrate + L-Aspartate → L-Methionine + Oxaloacetate in the cytosol. 2 keto 4 methylthiobutyrate transamination, encoded by k141_47_40.

Genes: k141_19_32, k141_37_30, k141_37_34, k141_37_32, k141_37_31, k141_47_16, k141_47_17, k141_58_3, k141_62_54, k141_37_35, k141_59_125, k141_47_40

Subsystem: Amino acids and related molecules